Purine and Pyrimidine Biosynthesis in an organism or community that the file does not name
Subsystem of SRR9220159.asm1 (Gibbons-Lab/2021_microbiome_course_data), a genome-scale metabolic model of an organism or community that the file does not name. It holds 31 reactions and 35 genes.
The model file names no subsystems; reactions are grouped by the subsystem or pathway that their identifiers have in BiGG, VMH, KEGG or MetaCyc, so a group may be only a fragment of its pathway.

- 5-amino-1-(5-phospho-D-ribosyl)imidazole-4-carboxylate <=> 5-phosphoribosyl-5-carboxyaminoimidazole in the cytosol. Phosphoribosylaminoimidazole carboxylase (mutase rxn) (EC 5.4.99.18), encoded by k141_232_30. Rhea 13193, 13194; KEGG R07405; MetaNetX MNXR95645.
- Aminoimidazole-riboside + ATP => ADP + 5-amino-1-(5-phospho-D-ribosyl)imidazole + 3 H+ in the cytosol. Aminoimidazole riboside kinase, encoded by k141_235_30. MetaNetX MNXR95647.
- 5-amino-1-(5-phospho-D-ribosyl)imidazole + ATP + Bicarbonate => 5-phosphoribosyl-5-carboxyaminoimidazole + ADP + H+ + Phosphate in the cytosol. Phosphoribosylaminoimidazole carboxylase (EC 6.3.4.18), encoded by k141_232_31. Rhea 19317, 19318; MetaNetX MNXR95644.
- L-Aspartate + Carbamoyl phosphate => N-Carbamoyl-L-aspartate + H+ + Phosphate in the cytosol. Aspartate carbamoyltransferase (EC 2.1.3.2), encoded by k141_253_99 or k141_68_27 or (k141_68_27 and k141_68_28). Rhea 20013, 20014; KEGG R01397; MetaNetX MNXR96080.
- (S)-Dihydroorotate + H2O <=> N-Carbamoyl-L-aspartate + H+ in the cytosol. Dihydroorotase (EC 3.5.2.3), encoded by k141_205_27 or k141_232_41 or k141_47_78 or k141_68_27. Rhea 24296, 24297; KEGG R01993; MetaNetX MNXR97428.
- ATP + L-Glutamine + H2O + UTP => ADP + CTP + L-Glutamate + 2 H+ + Phosphate in the cytosol. CTP synthase (glutamine) (EC 6.3.4.2), encoded by k141_215_72. Rhea 26426, 26427; KEGG R00573; MetaNetX MNXR96945.
- (S)-Dihydroorotate + Ubiquinone-8 => Orotate + Ubiquinol-8 in the cytosol. Dihydoorotic acid dehydrogenase (quinone8), encoded by k141_41_52. Rhea 28687, 28688; MetaNetX MNXR97418.
- Orotidine 5'-phosphate + Diphosphate <=> Orotate + 5-Phospho-alpha-D-ribose 1-diphosphate in the cytosol. Orotate phosphoribosyltransferase (EC 2.4.2.10), encoded by k141_87_48. Rhea 10380, 10381; KEGG R01870; MetaNetX MNXR102231.
- L-Glutamine + H2O + 5-Phospho-alpha-D-ribose 1-diphosphate => L-Glutamate + Diphosphate + 5-Phospho-beta-D-ribosylamine in the cytosol. Glutamine phosphoribosyldiphosphate amidotransferase (EC 2.4.2.14), encoded by k141_201_45. Rhea 14905, 14906; KEGG R01072; MetaNetX MNXR100287.
- ATP + Glycine + 5-Phospho-beta-D-ribosylamine <=> ADP + N1-(5-Phospho-D-ribosyl)glycinamide + H+ + Phosphate in the cytosol. Phosphoribosylglycinamide synthase (EC 6.3.4.13), encoded by k141_204_27. KEGG R04144; MetaNetX MNXR103139.
- 10-Formyltetrahydrofolate + N1-(5-Phospho-D-ribosyl)glycinamide <=> N2-Formyl-N1-(5-phospho-D-ribosyl)glycinamide + H+ + 5,6,7,8-Tetrahydrofolate in the cytosol. Phosphoribosylglycinamide formyltransferase (EC 2.1.2.2), encoded by k141_101_53 or k141_204_27 or k141_42_13. Rhea 15053, 15054; KEGG R04325; MetaNetX MNXR99623.
- ATP + N2-Formyl-N1-(5-phospho-D-ribosyl)glycinamide + L-Glutamine + H2O => ADP + 2-(Formamido)-N1-(5-phospho-D-ribosyl)acetamidine + L-Glutamate + 2 H+ + Phosphate in the cytosol. Phosphoribosylformylglycinamidine synthase (EC 6.3.5.3), encoded by k141_126_9. Rhea 17129, 17130; MetaNetX MNXR138721.
- ATP + 2-(Formamido)-N1-(5-phospho-D-ribosyl)acetamidine => ADP + 5-amino-1-(5-phospho-D-ribosyl)imidazole + H+ + Phosphate in the cytosol. Phosphoribosylaminoimidazole synthase (EC 6.3.3.1), encoded by k141_204_27 or k141_42_14. Rhea 23032, 23033; MetaNetX MNXR138720.
- 10-Formyltetrahydrofolate + 5-Amino-1-(5-Phospho-D-ribosyl)imidazole-4-carboxamide <=> 5-Formamido-1-(5-phospho-D-ribosyl)imidazole-4-carboxamide + 5,6,7,8-Tetrahydrofolate in the cytosol. Phosphoribosylaminoimidazolecarboxamide formyltransferase (EC 2.1.2.3), encoded by k141_204_28. Rhea 22192, 22193; KEGG R04560; MetaNetX MNXR95639.
- H2O + IMP <=> 5-Formamido-1-(5-phospho-D-ribosyl)imidazole-4-carboxamide in the cytosol. IMP cyclohydrolase (EC 2.1.2.3, 3.5.4.10), encoded by k141_204_28. Rhea 18445, 18446; KEGG R01127; MetaNetX MNXR100783.
- ATP + Formate + N1-(5-Phospho-D-ribosyl)glycinamide => ADP + N2-Formyl-N1-(5-phospho-D-ribosyl)glycinamide + H+ + Phosphate in the cytosol. GAR transformylase-T (EC 2.1.2.-), encoded by k141_101_53 or k141_42_13. Rhea 24829, 24830; KEGG R06974; MetaNetX MNXR100042.
- (S)-Dihydroorotate + Menaquinone 8 => Menaquinol 8 + Orotate in the cytosol. Dihydroorotic acid (menaquinone-8), encoded by k141_41_52. Rhea 29199, 29200; MetaNetX MNXR97421.
- (S)-Dihydroorotate + O2 => Hydrogen peroxide + Orotate in the cytosol. Dihydoorotic acid dehydrogenase  irreversible (EC 1.3.99.11), encoded by k141_129_49 or k141_41_52. Rhea 15441, 15442; MetaNetX MNXR97426.
- H+ + Orotidine 5'-phosphate => CO2 + UMP in the cytosol. Orotidine-5'-phosphate decarboxylase (EC 4.1.1.23), encoded by k141_144_9 or k141_87_48. Rhea 11596, 11597; KEGG R00965; MetaNetX MNXR102190.
- 5-amino-1-(5-phospho-D-ribosyl)imidazole-4-carboxylate + L-Aspartate + ATP => (S)-2-[5-Amino-1-(5-phospho-D-ribosyl)imidazole-4-carboxamido]succinate + ADP + H+ + Phosphate in the cytosol. Phosphoribosylaminoimidazolesuccinocarboxamide synthase (EC 6.3.2.6), encoded by k141_42_38. Rhea 22628, 22629; KEGG R04591; MetaNetX MNXR108987.
- (S)-2-[5-Amino-1-(5-phospho-D-ribosyl)imidazole-4-carboxamido]succinate <=> 5-Amino-1-(5-Phospho-D-ribosyl)imidazole-4-carboxamide + Fumarate in the cytosol. Adenylosuccinate lyase (EC 4.3.2.2), encoded by k141_47_10. Rhea 23920, 23921; KEGG R04559; MetaNetX MNXR108966.
- N6-(1,2-Dicarboxyethyl)-AMP <=> AMP + Fumarate in the cytosol. Adenylsuccinate lyase (EC 4.3.2.2), encoded by k141_47_10. Rhea 16853, 16854; KEGG R01083; MetaNetX MNXR95493.
- (S)-Dihydroorotate + Fumarate => Orotate + Succinate in the cytosol. Fumarate dependent DHORD (EC 1.3.98.1), encoded by k141_41_52. Rhea 30059, 30060; KEGG R01867; MetaNetX MNXR97425.
- ATP + Pseudouridine => ADP + H+ + Pseudouridine 5 phosphate in the cytosol. Pseudouridine kinase, encoded by k141_129_68.
- Alpha-D-Ribose 5-phosphate + Uracil <=> H2O + Pseudouridine 5 phosphate in the cytosol. YUMP synthetase, encoded by k141_129_67 or k141_253_124 or k141_88_96 or (k141_129_86 and k141_140_105 and k141_45_2). MetaNetX MNXR103310.
- L-Aspartate + GTP + IMP => N6-(1,2-Dicarboxyethyl)-AMP + GDP + 2 H+ + Phosphate in the cytosol. Adenylosuccinate synthase (EC 6.3.4.4), encoded by k141_68_97. Rhea 15753, 15754; KEGG R01135; MetaNetX MNXR95495.
- DATP + GMP <=> DADP + GDP in the cytosol. Guanylate kinase  GMPdATP (EC 2.7.4.8), encoded by k141_87_54. MetaNetX MNXR100145.
- GMP + 2 H+ + NADPH => IMP + NADP+ + Ammonium in the cytosol. GMP reductase (EC 1.7.1.7), encoded by k141_253_168. Rhea 17185, 17186; KEGG R01134; MetaNetX MNXR100382.
- H2O + IMP + NAD+ => H+ + NADH + Xanthosine 5'-phosphate in the cytosol. IMP dehydrogenase (EC 1.1.1.205), encoded by k141_153_46. Rhea 11708, 11709; KEGG R01130; MetaNetX MNXR100830.
- ATP + Ammonium + Xanthosine 5'-phosphate => AMP + GMP + 2 H+ + Diphosphate in the cytosol. GMP synthase (EC 6.3.5.2), encoded by k141_153_47. Rhea 18301, 18302; KEGG R01230; MetaNetX MNXR100383.
- ATP + L-Glutamine + H2O + Xanthosine 5'-phosphate => AMP + L-Glutamate + GMP + 2 H+ + Diphosphate in the cytosol. GMP synthase (EC 6.3.5.2), encoded by k141_153_47. Rhea 11680, 11681; KEGG R01231; MetaNetX MNXR100384.